One subsystem of C_beijerinckii_13821 (DriesClose/Validation-PaRMMoSaHN), a genome-scale metabolic model of an organism or community that the file does not name: 8 reactions and 2 genes.

1. D-Glucono-1,5-lactone lactonohydrolase, EC 3.1.1.17
   H2O + Gluconolactone → H+ + GLCN  (cytosol)
   KEGG R01519; MetaNetX MNXR107037

2. L-Arabinono-1,5-lactone lactonohydrolase, EC 3.1.1.17
   H2O + L-Arabinono-1,5-lactone → H+ + L-Arabinonate  (cytosol)

3. L-Gulono-1,4-lactone lactonohydrolase, EC 3.1.1.17
   H2O + L-Gulonolactone ⇌ H+ + Gulonate  (cytosol)
   KEGG R02933; MetaNetX MNXR100250

4. epsilon-Caprolactone lactonohydrolase, EC 3.1.1.17
   H2O + 2-Oxepanone → H+ + 6-Hydroxyhexanoate  (cytosol)
   KEGG R03751; MetaNetX MNXR108397

5. L-Dehydroascorbate lactonohydrolase, EC 3.1.1.17
   H2O + Dehydroascorbate → 2,3-Dioxo-L-gulonate  (cytosol)
   KEGG R04785; MetaNetX MNXR97151

6. 2-dehydro-D-gluconate:NADP+ 2-oxidoreductase, EC 1.1.1.274
   NADP + 2-Dehydro-D-gluconate ⇌ H+ + NADPH + 2,5-diketo-D-gluconate  (cytosol)
   Genes: EGBHEG_13255 or EGBHEG_14870
   KEGG R05823; MetaNetX MNXR109861

7. 2-dehydro-L-idonate:NADP+ 5-oxidoreductase, EC 1.1.1.274
   H+ + NADPH + 2,5-diketo-D-gluconate ⇌ NADP + 2-Dehydro-L-gulonate  (cytosol)
   Genes: EGBHEG_13255 or EGBHEG_14870

8. 2-dehydro-L-idonate:NADP+ 5-oxidoreductase, EC 1.1.1.274
   NADP + 2-Dehydro-D-galactonate ⇌ H+ + NADPH + 2,5-diketo-D-gluconate  (cytosol)
   Genes: EGBHEG_13255 or EGBHEG_14870

Genes: EGBHEG_13255, EGBHEG_14870

Subsystem: L-ascorbate biosynthesis VI (engineered pathway)